# Cardiolipin Biosynthesis CL(a-15:0/19:0/19:0/21:0) (SMP0245436)

Organism: Homo sapiens
Category: Metabolite Pathway / Metabolic

## Summary
Cardiolipin (CL) is an important component of the inner mitochondrial membrane where it constitutes about 20% of the total lipid composition. It is essential for the optimal function of numerous enzymes that are involved in mitochondrial energy metabolism (Wikipedia). Cardiolipin biosynthesis occurs mainly in the mitochondria, but there also exists an alternative synthesis route for CDP-diacylglycerol that takes place in the endoplasmic reticulum. This second route may supplement this pathway. All membrane-localized enzymes are coloured dark green in the image. First, dihydroxyacetone phosphate (or glycerone phosphate) from glycolysis is used by the cytosolic enzyme glycerol-3-phosphate dehydrogenase [NAD(+)] to synthesize sn-glycerol 3-phosphate. Second, the mitochondrial outer membrane enzyme glycerol-3-phosphate acyltransferase esterifies an acyl-group to the sn-1 position of sn-glycerol 3-phosphate to form 1-acyl-sn-glycerol 3-phosphate (lysophosphatidic acid or LPA). Third, the enzyme 1-acyl-sn-glycerol-3-phosphate acyltransferase converts LPA into phosphatidic acid (PA or 1,2-diacyl-sn-glycerol 3-phosphate) by esterifying an acyl-group to the sn-2 position of the glycerol backbone. PA is then transferred to the inner mitochondrial membrane to continue cardiolipin synthesis. Fourth, magnesium-dependent phosphatidate cytidylyltransferase catalyzes the conversion of PA into CDP-diacylglycerol. Fifth, CDP-diacylglycerol--glycerol-3-phosphate 3-phosphatidyltransferase synthesizes phosphatidylglycerophosphate (PGP). Sixth, phosphatidylglycerophosphatase and protein-tyrosine phosphatase dephosphorylates PGP to form phosphatidylglycerol (PG). Last, cardiolipin synthase catalyzes the synthesis of cardiolipin by transferring a phosphatidyl group from a second CDP-diacylglycerol to PG. It requires a divalent metal cation cofactor.

## References
PMID 16678169, PMID 21173190, PMID 22409430, PMID 18238778, PMID 16460752, PMID 24549054, PMID 7772607, PMID 14702039, PMID 17974005